A KEGG organism pathway
Organism: Erysipelothrix piscisicarius (Prokaryotes > Bacteria > other Bacillota > Erysipelothrix)
Derived from the reference map by orthology, which does not show that the pathway is active here.

[Reaction sequence 1]
1) alpha-D-Glucose => alpha-D-Glucose 6-phosphate. ATP + alpha-D-Glucose <=> ADP + alpha-D-Glucose 6-phosphate (R01786, EC 2.7.1.2). Catalysed by glucokinase: EEI45_03155, EEI45_05125.
2) alpha-D-Glucose 6-phosphate <=> D-Fructose 6-phosphate (R13199, EC 5.3.1.9). Catalysed by glucose-6-phosphate isomerase: EEI45_01100.
3) D-Fructose 6-phosphate => D-Fructose 1,6-bisphosphate. ATP + D-Fructose 6-phosphate <=> ADP + D-Fructose 1,6-bisphosphate (R00756, EC 2.7.1.11). Catalysed by 6-phosphofructokinase 1: pfkA (EEI45_05115); ATP-dependent phosphofructokinase / diphosphate-dependent phosphofructokinase: EEI45_04910.
4) D-Fructose 1,6-bisphosphate <=> Glycerone phosphate + D-Glyceraldehyde 3-phosphate (R01068, EC 4.1.2.13). Catalysed by fructose-bisphosphate aldolase, class II: fba (EEI45_02025).
5) Glycerone phosphate <=> D-Glyceraldehyde 3-phosphate. D-Glyceraldehyde 3-phosphate <=> Glycerone phosphate (R01015, EC 5.3.1.1). Catalysed by triosephosphate isomerase (TIM): EEI45_00385.
6) D-Glyceraldehyde 3-phosphate <=> 3-Phospho-D-glyceroyl phosphate. D-Glyceraldehyde 3-phosphate + Orthophosphate + NAD+ <=> 3-Phospho-D-glyceroyl phosphate + NADH + H+ (R01061, EC 1.2.1.12). Catalysed by glyceraldehyde 3-phosphate dehydrogenase (phosphorylating): gap (EEI45_02510).
7) 3-Phospho-D-glyceroyl phosphate <=> 3-Phospho-D-glycerate. ATP + 3-Phospho-D-glycerate <=> ADP + 3-Phospho-D-glyceroyl phosphate (R01512, EC 2.7.2.3). Catalysed by phosphoglycerate kinase: EEI45_00390.
8) 3-Phospho-D-glycerate <=> 2-Phospho-D-glycerate. 2-Phospho-D-glycerate <=> 3-Phospho-D-glycerate (R01518, EC 5.4.2.11). Catalysed by 2,3-bisphosphoglycerate-dependent phosphoglycerate mutase: EEI45_07630.
9) 2-Phospho-D-glycerate <=> Phosphoenolpyruvate. 2-Phospho-D-glycerate <=> Phosphoenolpyruvate + H2O (R00658, EC 4.2.1.11). Catalysed by enolase 1/2/3: eno (EEI45_00380).
10) Phosphoenolpyruvate => Pyruvate. ATP + Pyruvate <=> ADP + Phosphoenolpyruvate (R00200, EC 2.7.1.40). Catalysed by pyruvate kinase: pyk (EEI45_05120).

[Reaction sequence 2]
1) L-Serine => O-Acetyl-L-serine. L-Serine + Acetyl-CoA <=> O-Acetyl-L-serine + CoA (R00586, EC 2.3.1.30). Catalysed by serine O-acetyltransferase: cysE (EEI45_07815).
2) O-Acetyl-L-serine + Hydrogen sulfide => L-Cysteine. O-Acetyl-L-serine + Hydrogen sulfide <=> L-Cysteine + Acetate (R00897, EC 2.5.1.47). Catalysed by cysteine synthase: cysK (EEI45_07460).

[Reaction sequence 3]
1) Acetyl-CoA <=> Acetyl phosphate. Acetyl-CoA + Orthophosphate <=> CoA + Acetyl phosphate (R00230, EC 2.3.1.8). Catalysed by phosphate acetyltransferase: pta (EEI45_08200).
2) Acetyl phosphate <=> Acetate. ATP + Acetate <=> ADP + Acetyl phosphate (R00315, EC 2.7.2.1). Catalysed by acetate kinase: EEI45_05555.

[Reaction sequence 4 (genes listed for only part of it)]
1) CO2 + D-Ribulose 1,5-bisphosphate => 3-Phospho-D-glycerate. Reaction R00024. No gene is listed for this step.
2) 3-Phospho-D-glycerate <=> 3-Phospho-D-glyceroyl phosphate. Reaction R01512 (EEI45_00390), as in step 7 of reaction sequence 1.
3) 3-Phospho-D-glyceroyl phosphate <=> D-Glyceraldehyde 3-phosphate. Reaction R01061 (gap), as in step 6 of reaction sequence 1.
4) D-Glyceraldehyde 3-phosphate <=> Glycerone phosphate. Reaction R01015 (EEI45_00385), as in step 5 of reaction sequence 1.
5) D-Glyceraldehyde 3-phosphate + Glycerone phosphate <=> D-Fructose 1,6-bisphosphate. Reaction R01068 (fba), as in step 4 of reaction sequence 1.
6) D-Fructose 1,6-bisphosphate => D-Fructose 6-phosphate. Reaction R00762. No gene is listed for this step.
7) D-Fructose 6-phosphate + D-Glyceraldehyde 3-phosphate <=> D-Erythrose 4-phosphate + D-Xylulose 5-phosphate (R01067, EC 2.2.1.1). Catalysed by transketolase: tkt (EEI45_02295).
8) D-Erythrose 4-phosphate + Glycerone phosphate => Sedoheptulose 1,7-bisphosphate. Sedoheptulose 1,7-bisphosphate <=> Glycerone phosphate + D-Erythrose 4-phosphate (R01829, EC 4.1.2.13). Catalysed by fructose-bisphosphate aldolase, class II: fba.
9) From the product of step 7: D-Erythrose 4-phosphate + D-Fructose 6-phosphate <=> Sedoheptulose 7-phosphate + D-Glyceraldehyde 3-phosphate. Reaction R08575. No gene is listed for this step.
10) From the product of step 8: Sedoheptulose 1,7-bisphosphate => Sedoheptulose 7-phosphate. Reaction R01845. No gene is listed for this step.
11) Sedoheptulose 7-phosphate + D-Glyceraldehyde 3-phosphate <=> D-Ribose 5-phosphate + D-Xylulose 5-phosphate (R01641, EC 2.2.1.1). Catalysed by transketolase: tkt.
12) D-Ribose 5-phosphate <=> D-Ribulose 5-phosphate (R01056, EC 5.3.1.6). Catalysed by ribose 5-phosphate isomerase B: rpiB (EEI45_02140).
13) From the product of step 11: D-Xylulose 5-phosphate <=> D-Ribulose 5-phosphate. D-Ribulose 5-phosphate <=> D-Xylulose 5-phosphate (R01529, EC 5.1.3.1). Catalysed by ribulose-phosphate 3-epimerase: rpe (EEI45_05040), EEI45_06480.
14) D-Ribulose 5-phosphate => D-Ribulose 1,5-bisphosphate. Reaction R01523. No gene is listed for this step.

[Reaction sequence 5 (genes listed for only part of it)]
1) beta-D-Glucose 6-phosphate => D-Glucono-1,5-lactone 6-phosphate. beta-D-Glucose 6-phosphate + NADP+ <=> D-Glucono-1,5-lactone 6-phosphate + NADPH + H+ (R02736, EC 1.1.1.363, 1.1.1.49). Catalysed by glucose-6-phosphate 1-dehydrogenase: zwf (EEI45_07650). Alternatively: beta-D-Glucose 6-phosphate + NAD+ <=> D-Glucono-1,5-lactone 6-phosphate + NADH + H+ (R10907, EC 1.1.1.363). Catalysed by glucose-6-phosphate 1-dehydrogenase: zwf.
2) D-Glucono-1,5-lactone 6-phosphate => 6-Phospho-D-gluconate. D-Glucono-1,5-lactone 6-phosphate + H2O <=> 6-Phospho-D-gluconate (R02035, EC 3.1.1.31). Catalysed by 6-phosphogluconolactonase: EEI45_07965.
3) 6-Phospho-D-gluconate => D-Ribulose 5-phosphate. Reaction R01528 or R10221. No gene is listed for this step.
4) D-Ribulose 5-phosphate <=> D-Xylulose 5-phosphate. Reaction R01529 (rpe, EEI45_06480), as in step 13 of reaction sequence 4.
5) From the product of step 3: D-Ribulose 5-phosphate <=> D-Ribose 5-phosphate. Reaction R01056 (rpiB), as in step 12 of reaction sequence 4.
6) D-Ribose 5-phosphate + D-Xylulose 5-phosphate <=> Sedoheptulose 7-phosphate + D-Glyceraldehyde 3-phosphate. Reaction R01641 (tkt), as in step 11 of reaction sequence 4.
7) Sedoheptulose 7-phosphate + D-Glyceraldehyde 3-phosphate <=> D-Erythrose 4-phosphate + D-Fructose 6-phosphate. Reaction R08575. No gene is listed for this step.
8) D-Erythrose 4-phosphate + D-Xylulose 5-phosphate <=> D-Fructose 6-phosphate + D-Glyceraldehyde 3-phosphate. Reaction R01067 (tkt), as in step 7 of reaction sequence 4.
9) D-Fructose 6-phosphate <=> alpha-D-Glucose 6-phosphate. Reaction R13199 (EEI45_01100), as in step 2 of reaction sequence 1.
10) alpha-D-Glucose 6-phosphate <=> beta-D-Glucose 6-phosphate (R02739, EC 5.3.1.9). Catalysed by glucose-6-phosphate isomerase: EEI45_01100.

[Reaction sequence 6 (genes listed for only part of it)]
1) D-Gluconic acid => 2-Dehydro-3-deoxy-D-gluconate. Reaction R01538. No gene is listed for this step.
2) 2-Dehydro-3-deoxy-D-gluconate => 2-Dehydro-3-deoxy-6-phospho-D-gluconate. ATP + 2-Dehydro-3-deoxy-D-gluconate <=> ADP + 2-Dehydro-3-deoxy-6-phospho-D-gluconate (R01541, EC 2.7.1.45). Catalysed by 2-dehydro-3-deoxygluconokinase: EEI45_04045.
3) 2-Dehydro-3-deoxy-6-phospho-D-gluconate <=> D-Glyceraldehyde 3-phosphate + Pyruvate (R05605, EC 4.1.2.14). Catalysed by 2-dehydro-3-deoxyphosphogluconate aldolase / (4S)-4-hydroxy-2-oxoglutarate aldolase: EEI45_04050.
4) D-Glyceraldehyde 3-phosphate <=> 3-Phospho-D-glyceroyl phosphate. Reaction R01061 (gap), as in step 6 of reaction sequence 1.
5) 3-Phospho-D-glyceroyl phosphate <=> 3-Phospho-D-glycerate. Reaction R01512 (EEI45_00390), as in step 7 of reaction sequence 1.

[Further reactions]
- Acetoacetyl-CoA <=> Acetyl-CoA. 2 Acetyl-CoA <=> CoA + Acetoacetyl-CoA (R00238, EC 2.3.1.9). Catalysed by acetyl-CoA C-acetyltransferase: EEI45_01990.
- Pyruvate => Phosphoenolpyruvate. ATP + Pyruvate + Orthophosphate <=> AMP + Phosphoenolpyruvate + Diphosphate (R00206, EC 2.7.9.1). Catalysed by pyruvate, orthophosphate dikinase: EEI45_00185.
- Glycine => L-Serine. 5,10-Methylenetetrahydrofolate + Glycine + H2O <=> Tetrahydrofolate + L-Serine (R00945, EC 2.1.2.1). Catalysed by glycine hydroxymethyltransferase: EEI45_02145.
- Glycine => Ammonia. Glycine + Tetrahydrofolate + NAD+ <=> 5,10-Methylenetetrahydrofolate + Ammonia + CO2 + NADH + H+ (R01221, EC 1.4.1.27). Catalysed by dihydrolipoyl dehydrogenase: lpdA (EEI45_07720).
- Formate + Tetrahydrofolate => 10-Formyltetrahydrofolate. Tetrahydrofolate + Formate + ATP <=> ADP + Orthophosphate + 10-Formyltetrahydrofolate (R00943, EC 6.3.4.3). Catalysed by formate--tetrahydrofolate ligase: EEI45_03720.
- 10-Formyltetrahydrofolate => 5,10-Methenyltetrahydrofolate. 5,10-Methenyltetrahydrofolate + H2O <=> 10-Formyltetrahydrofolate + H+ (R01655, EC 3.5.4.9). Catalysed by methylenetetrahydrofolate dehydrogenase (NADP+) / methenyltetrahydrofolate cyclohydrolase: EEI45_01950.
- 5,10-Methenyltetrahydrofolate => 5,10-Methylenetetrahydrofolate. 5,10-Methylenetetrahydrofolate + NADP+ <=> 5,10-Methenyltetrahydrofolate + NADPH (R01220, EC 1.5.1.5). Catalysed by methylenetetrahydrofolate dehydrogenase (NADP+) / methenyltetrahydrofolate cyclohydrolase: EEI45_01950.
- Dihydrolipoylprotein => Lipoylprotein. Dihydrolipoylprotein + NAD+ <=> Lipoylprotein + NADH + H+ (R03815, EC 1.8.1.4). Catalysed by dihydrolipoyl dehydrogenase: lpdA.
- D-Ribose 5-phosphate <=> 5-Phospho-alpha-D-ribose 1-diphosphate. ATP + D-Ribose 5-phosphate <=> AMP + 5-Phospho-alpha-D-ribose 1-diphosphate (R01049, EC 2.7.6.1). Catalysed by ribose-phosphate pyrophosphokinase: EEI45_01900.
- Pyruvate => Acetyl-CoA. Pyruvate + CoA + NAD+ <=> Acetyl-CoA + CO2 + NADH + H+ (R00209, EC 1.2.1.104). Catalysed by pyruvate dehydrogenase E1 component subunit alpha: pdhA (EEI45_07735); pyruvate dehydrogenase E1 component subunit beta: EEI45_02750, EEI45_07730; dihydrolipoyl dehydrogenase: lpdA; pyruvate dehydrogenase E2 component (dihydrolipoyllysine-residue acetyltransferase): EEI45_07725.
- 2-Oxoglutarate => Succinyl-CoA. 2-Oxoglutarate + CoA + NAD+ <=> Succinyl-CoA + CO2 + NADH + H+ (R08549, EC 1.2.1.105). Catalysed by dihydrolipoyl dehydrogenase: lpdA.
- alpha-D-Glucose 6-phosphate <=> beta-D-Fructose 6-phosphate (R02740, EC 5.3.1.9). Catalysed by glucose-6-phosphate isomerase: EEI45_01100.
- L-Serine => Ammonia + Pyruvate. L-Serine <=> Pyruvate + Ammonia (R00220, EC 4.3.1.17). Catalysed by L-serine dehydratase: sdaAA (EEI45_00340), sdaAB (EEI45_00345).
- Ammonia => Carbamoyl phosphate. ATP + Ammonia + HCO3- <=> ADP + Carbamoyl phosphate + H2O (R00150, EC 2.7.2.2). Catalysed by carbamate kinase: arcC (EEI45_06160).

Name of this pathway: Carbon metabolism - Erysipelothrix piscisicarius
KEGG pathway eri01200
Class: Pathway map

[Modules complete in this genome]
- Cysteine biosynthesis, serine => cysteine (M00021)
- Glycolysis, core module involving three-carbon compounds (M00002)
- PRPP biosynthesis, ribose-5P => PRPP (M00005)
- Glycolysis (Embden-Meyerhof pathway), glucose => pyruvate (M00001)
- Phosphate acetyltransferase-acetate kinase pathway, acetyl-CoA => acetate (M00579)
- Pyruvate oxidation, pyruvate => acetyl-CoA (M00307)
